One subsystem of Model Exported from COBRA Toolbox (aitorres2/Analysis-of-Metabolic-Interactions-in-a-Synthetic-Consortium-Including-Butyrogenic-Gut-Microbes), a genome-scale metabolic model of Lacticaseibacillus paracasei: 7 reactions and 1 gene.

- Chloride [periplasm] → Chloride [cytosol]. Chloride ion transport in via diffusion (periplasm), no gene assigned. MetaNetX MNXR96797.
- 2 Fe-enterobactin + Reduced riboflavin → 2 Enterochelin + 2 Fe2+ + 2 H+ + Riboflavin in the cytosol. Fe-enterobactin reduction (Fe(III)-unloading), no gene assigned. MetaNetX MNXR99545.
- ATP [cytosol] + H2O [cytosol] + Mercury charged 2 [cytosol] → ADP [cytosol] + H+ [cytosol] + Mercury charged 2 [periplasm] + Phosphate [cytosol]. Mercury (Hg+2) ABC transporter (periplasm), encoded by gnl_extdb_pgaptmp_001522. MetaNetX MNXR100623.
- 2 H+ [periplasm] + Magnesium [cytosol] → 2 H+ [cytosol] + Magnesium [periplasm]. Magnesium (Mg+2) transport in/out via proton antiport (periplasm), no gene assigned. MetaNetX MNXR101508.
- ATP [cytosol] + H2O [cytosol] + Salmochelin-S4-Fe-III [periplasm] → ADP [cytosol] + H+ [cytosol] + Phosphate [cytosol] + Salmochelin-S4-Fe-III [cytosol]. Salmochelin S4 Fe III transport via ABC system periplasm, no gene assigned. MetaNetX MNXR104256.
- Reduced riboflavin + 2 Salmochelin-S4-Fe-III → 2 Fe2+ + 4 H+ + Riboflavin + 2 Salmochelin-S4 in the cytosol. Salmochelin S4 Fe III reduction Fe III unloading, no gene assigned. MetaNetX MNXR104255.
- H+ [periplasm] + Salmochelin-S4 [periplasm] → H+ [cytosol] + Salmochelin-S4 [extracellular space]. Salmochelin S4 transport secretion periplasm, no gene assigned. MetaNetX MNXR104261.

Subsystem: inorganic ion transport and metabolism